Model Exported from COBRA Toolbox (emilpaulitz/PCM): sulfolipid synthesis, prokaryotic pathway
Organism: an organism or community that the file does not name
4 reactions and 4 genes.

1. sulfoquinovosyl transferase, EC 2.4.1.-
   UDP-6-sulfoquinovose [chloroplast] + [GL0201] DG(18:1(9Z)/16:0), prokaryotic [chloroplastMembrane] + 9.09135 prot_G01420 [chloroplast] => Uridine diphosphate [chloroplast] + H+, proton [chloroplast] + [GL0501] SQDG(18:1(9Z)/16:0), prokaryotic [chloroplastMembrane]
   Genes: ATJea_5G10220

2. omega-6 fatty acid desaturase, chloroplastic, EC 1.14.19.23
   O2, oxygen [chloroplast] + 2 H+, proton [chloroplast] + 2 Reduced ferredoxin [chloroplast] + [GL0501] SQDG(18:1(9Z)/16:0), prokaryotic [chloroplastMembrane] + 91.6688 prot_G01044 [chloroplast] => 2 H2O, water [chloroplast] + 2 Oxidized ferredoxin [chloroplast] + [GL0501] SQDG(18:2(9Z,12Z)/16:0), prokaryotic [chloroplastMembrane]
   Genes: ATJea_4G37850

3. sn-2 acyl-lipid omega-3 desaturase, chloroplastic, EC 1.14.19.35
   O2, oxygen [chloroplast] + 2 H+, proton [chloroplast] + 2 Reduced ferredoxin [chloroplast] + [GL0501] SQDG(18:2(9Z,12Z)/16:0), prokaryotic [chloroplastMembrane] + 70.4363 prot_G00839 [chloroplast] => 2 H2O, water [chloroplast] + 2 Oxidized ferredoxin [chloroplast] + [GL0501] SQDG(18:3(9Z,12Z,15Z)/16:0), prokaryotic [chloroplastMembrane]
   Genes: ATJea_3G20040

4. sn-2 acyl-lipid omega-3 desaturase, chloroplastic, EC 1.14.19.35
   O2, oxygen [chloroplast] + 2 H+, proton [chloroplast] + 2 Reduced ferredoxin [chloroplast] + [GL0501] SQDG(18:2(9Z,12Z)/16:0), prokaryotic [chloroplastMembrane] + 69.0637 prot_G01412 [chloroplast] => 2 H2O, water [chloroplast] + 2 Oxidized ferredoxin [chloroplast] + [GL0501] SQDG(18:3(9Z,12Z,15Z)/16:0), prokaryotic [chloroplastMembrane]
   Genes: ATJea_5G14470